One subsystem of metacyc_16_0_correct_with_REVERSE (sthiele/pyasp), a genome-scale metabolic model of an organism or community that the file does not name: 5 reactions.
The model file names no subsystems; reactions are grouped by the subsystem or pathway that their identifiers have in BiGG, VMH, KEGG or MetaCyc, so a group may be only a fragment of its pathway.

- a cis-5-enoyl-CoA: + oxygen: O2 => a trans2,cis-5-dienoyl-CoA: + hydrogen peroxide: H2O2 in the CCO-CYTOSOL. RXN-12518, no gene assigned.
- a trans2,cis-5-dienoyl-CoA: => a trans3,cis-5-dienoyl-CoA: in the CCO-CYTOSOL. RXN-12519, no gene assigned.
- a trans3,cis-5-dienoyl-CoA: => a trans-2,trans-4-dienoyl-CoA: in the CCO-CYTOSOL. RXN-12520, no gene assigned.
- a trans-2-enoyl-CoA: + NADP+: C21H25N7O17P3 <=> a trans-2,trans-4-dienoyl-CoA: + NADPH: C21H26N7O17P3 + H+: H in the CCO-CYTOSOL. RXN-12521, no gene assigned.
- a trans-2,trans-4-dienoyl-CoA: + NADPH: C21H26N7O17P3 => a trans-3-enoyl-CoA: + NADP+: C21H25N7O17P3 in the CCO-CYTOSOL. RXN-12521, no gene assigned.

Subsystem: fatty acid beta-oxidation V (unsaturated, odd number, di-isomerase-dependent)